SRR9220382.asm1 (Gibbons-Lab/2021_microbiome_course_data): Glutamate metabolism
Organism: an organism or community that the file does not name
7 reactions and 13 genes.
The model file names no subsystems; reactions are grouped by the subsystem or pathway that their identifiers have in BiGG, VMH, KEGG or MetaCyc, so a group may be only a fragment of its pathway.

1. UDP N acetylglucosamine diphosphorylase (UDPACGLP), EC 2.7.7.23
   N-Acetyl-D-glucosamine 1-phosphate + H+ + UTP ⇌ Diphosphate + UDP-N-acetyl-D-galactosamine  (cytosol)
   Genes: k141_19_363

2. Glutamine synthetase (GLNS), EC 6.3.1.2
   ATP + L-Glutamate + Ammonium → ADP + L-Glutamine + H+ + Phosphate  (cytosol)
   Genes: k141_7_55 or k141_8_106

3. Glutaminase (GLUN), EC 1.4.1.13, 1.4.7.1, 3.5.1.2, 3.5.1.38, 4.3.3.6, 6.3.4.2, 6.3.5.2, 6.3.5.4, 6.3.5.5
   L-Glutamine + H2O → L-Glutamate + Ammonium  (cytosol)
   Genes: k141_19_256 or k141_19_328 or k141_19_72 or k141_19_73 or (k141_4_6 and k141_4_7)

4. Glutamate dehydrogenase  NAD (GLUDxi), EC 1.4.1.2, 1.4.1.3, 1.4.1.4
   L-Glutamate + H2O + NAD+ ⇌ 2-Oxoglutarate + H+ + NADH + Ammonium  (cytosol)
   Genes: k141_14_161

5. Glutamate dehydrogenase (NADP) (GLUDy), EC 1.4.1.13, 1.4.1.3, 1.4.1.4
   L-Glutamate + H2O + NADP+ ⇌ 2-Oxoglutarate + H+ + NADPH + Ammonium  (cytosol)
   Genes: k141_14_161 or (k141_14_122 and k141_19_327)

6. Glutamate synthase  NADH2 (GLUSx), EC 1.4.1.14
   2-Oxoglutarate + L-Glutamine + H+ + NADH → 2 L-Glutamate + NAD+  (cytosol)
   Genes: k141_19_327 or k141_19_328 or k141_9_231 or (k141_19_327 and k141_19_328)

7. Glutamate synthase (NADPH) (GLUSy), EC 1.4.1.13
   2-Oxoglutarate + L-Glutamine + H+ + NADPH → 2 L-Glutamate + NADP+  (cytosol)
   Genes: k141_19_327 or k141_19_328 or k141_9_231 or (k141_14_122 and k141_19_327) or (k141_19_327 and k141_19_328)

Genes: k141_7_55, k141_8_106, k141_14_161, k141_14_122, k141_19_327, k141_19_256, k141_19_328, k141_19_72, k141_19_73, k141_4_6, k141_4_7, k141_9_231, k141_19_363